Ubiquinone and other terpenoid-quinone biosynthesis in Escherichia coli KTE28
Subsystem of AGORA2 Escherichia coli KTE28, a genome-scale metabolic model of Escherichia coli KTE28, version 2.01. It holds 28 reactions and 17 genes.

1. oxidoreductase (2OMMBOX), EC 1.14.13.-
   2-Octaprenyl-3-methyl-6-methoxy-1,4-benzoquinone + NADPH + O2 → H2O + NADP+ + 2-Octaprenyl-3-methyl-5-hydroxy-6-methoxy-1,4-benzoquinone  (cytosol)
   Genes: 1169347.3.708_16.peg

2. 3-demethylubiquinone-9 3-o-methyltransferase (DMQMT2), EC 2.1.1.64
   S-Adenosyl-L-methionine + 2-Octaprenyl-3-methyl-5-hydroxy-6-methoxy-1,4-benzoquinone ⇌ S-Adenosyl-L-homocysteine + Ubiquinone-8  (cytosol)
   Genes: 1169347.3.2569_11.peg or 1169347.3.2569_11.peg

3. S-adenosylmethione,2-demthylmenaquinone methyltransferase (menaquinone 7) (AMMQT72)
   S-Adenosyl-L-homocysteine + Menaquinol 7 + NADP+ → 2-Demethylmenaquinone 7 + S-Adenosyl-L-methionine + NADPH  (cytosol)

4. 1,4-dihydroxy-2-naphthoate polyprenyltransferase (DHNAOT7), EC 2.5.1.74
   2-Demethylmenaquinone 7 + CO2 + NADH + Diphosphate → 1,4-Dihydroxy-2-naphthoate + all-trans-Heptaprenyl diphosphate + NAD+  (cytosol)

5. 1,4-dihydroxy-2-naphthoate octaprenyltransferase (DHNAOT)
   1,4-Dihydroxy-2-naphthoate + all-trans-Octaprenyl diphosphate → 2-Demethylmenaquinone 8 + CO2 + H+ + Diphosphate  (cytosol)
   Genes: 1169347.3.4371.peg

6. S-adenosylmethione:2-demthylmenaquinone methyltransferase (menaquinone 8) (AMMQT8r)
   2-Demethylmenaquinone 8 + S-Adenosyl-L-methionine ⇌ S-Adenosyl-L-homocysteine + H+ + Menaquinone 8  (cytosol)
   Genes: 1169347.3.4269.peg

7. 1,4-dihydroxy-2-naphthoate octaprenyltransferase (DHNAOT4), EC 2.5.1.74
   1,4-Dihydroxy-2-naphthoate + H+ + all-trans-Octaprenyl diphosphate → 2-Demethylmenaquinol 8 + CO2 + Diphosphate  (cytosol)

8. S-adenosylmethione:2-demthylmenaquinole methyltransferase (menaquinone 8) (AMMQLT8), EC 2.1.1.163
   2-Demethylmenaquinol 8 + S-Adenosyl-L-methionine → S-Adenosyl-L-homocysteine + H+ + Menaquinol 8  (cytosol)

9. 3-Dimethylubiquinonol 3-methyltransferase (DMQMT), EC 2.1.1.64
   2-Octaprenyl-3-methyl-5-hydroxy-6-methoxy-1,4-benzoquinol + S-Adenosyl-L-methionine → S-Adenosyl-L-homocysteine + H+ + Ubiquinol-8  (cytosol)

10. 2-octaprenyl-6-hydroxyphenol methylase (OHPHM), EC 2.1.1.222, 2.1.1.64
   2-Octaprenyl-6-hydroxyphenol + S-Adenosyl-L-methionine → 2-Octaprenyl-6-methoxyphenol + S-Adenosyl-L-homocysteine + H+  (cytosol)
   Genes: 1169347.3.2569_11.peg or 1169347.3.2569_11.peg

11. 2-octaprenyl-6-methoxyphenol hydroxylase (2OMPHH), EC 1.14.13.-
   2-Octaprenyl-6-methoxyphenol + O2 → 2-Octaprenyl-6-methoxy-1,4-benzoquinone + H2O  (cytosol)
   Genes: 1169347.3.3261.peg

12. 2-octaprenyl-6-methoxyphenol hydroxylase (anaerobic) (OMPHHX3), EC 1.14.13.-
   2-Octaprenyl-6-methoxyphenol + 2 ATP + 3 H2O + NAD+ → 2-Octaprenyl-6-methoxy-1,4-benzoquinol + 2 ADP + 3 H+ + NADH + 2 phosphate  (cytosol)

13. 2-Octaprenyl-6-methoxy-benzoquinol methylase (OMBZLM), EC 2.1.1.201
   2-Octaprenyl-6-methoxy-1,4-benzoquinol + S-Adenosyl-L-methionine → 2-Octaprenyl-3-methyl-6-methoxy- 1,4-benzoquinol + S-Adenosyl-L-homocysteine + H+  (cytosol)

14. 2-Octaprenyl-3-methyl-6-methoxy-1,4-benzoquinol hydroxylase (anaerobic) (OMMBLHX3), EC 1.14.13.-
   2-Octaprenyl-3-methyl-6-methoxy- 1,4-benzoquinol + 2 ATP + 3 H2O + NAD+ → 2-Octaprenyl-3-methyl-5-hydroxy-6-methoxy-1,4-benzoquinol + 2 ADP + 3 H+ + NADH + 2 phosphate  (cytosol)

15. Chorismate pyruvate lyase (CHRPL), EC 4.1.3.40
   chorismate → 4-hydroxybenzoate + Pyruvate  (cytosol)
   Genes: 1169347.3.4486_1.peg

16. Hydroxybenzoate octaprenyltransferase (HBZOPT), EC 2.5.1.39
   4-hydroxybenzoate + all-trans-Octaprenyl diphosphate → 3-Octaprenyl-4-hydroxybenzoate + Diphosphate  (cytosol)
   Genes: 1169347.3.4487_4.peg

17. Octaprenyl-hydroxybenzoate decarboxylase (OPHBDC), EC 4.1.1.-
   3-Octaprenyl-4-hydroxybenzoate + H+ → 2-Octaprenylphenol + CO2  (cytosol)
   Genes: 1169347.3.4277_6.peg

18. R04987 (NOPHMO), EC 1.14.13.-
   2-Octaprenylphenol + H+ + NADPH + O2 → 2-Octaprenyl-6-hydroxyphenol + H2O + NADP+  (cytosol)
   Genes: 1169347.3.3260.peg

19. 2-Octaprenylphenol hydroxylase (anaerobic) (OPHHX3)
   2-Octaprenylphenol + 2 ATP + 3 H2O + NAD+ → 2-Octaprenyl-6-hydroxyphenol + 2 ADP + 3 H+ + NADH + 2 phosphate  (cytosol)

20. 2 succinyl 6 hydroxy 2 4 cyclohexadiene 1 carboxylate synthase (2S6HCC), EC 4.2.99.20, 2.2.1.9
   2-Oxoglutarate + H+ + Isochorismate ⇌ 2-Succinyl-6-hydroxy-2,4-cyclohexadiene-1-carboxylate + CO2 + Pyruvate  (cytosol)

21. O-succinylbenzoate-CoA synthase (SUCBZS), EC 4.2.1.-
   2-Succinyl-6-hydroxy-2,4-cyclohexadiene-1-carboxylate → H2O + o-Succinylbenzoate  (cytosol)
   Genes: 1169347.3.2601.peg

22. o-succinylbenzoate-CoA ligase (SUCBZL), EC 6.2.1.26
   ATP + CoA + o-Succinylbenzoate → AMP + Diphosphate + O-Succinylbenzoyl-CoA  (cytosol)
   Genes: 1169347.3.2600.peg

23. 1,4-dihydroxy-2-naphthoyl-CoA synthase (DHNAS)
   H+ + O-Succinylbenzoyl-CoA → 1,4-Dihydroxy-2-naphthoyl-CoA + H2O  (cytosol)
   Genes: WEO_RS11050

24. 1,4-dihydroxy-2-naphthoyl-CoA hydrolase (NCOAH)
   1,4-Dihydroxy-2-naphthoyl-CoA + H2O → CoA + 1,4-Dihydroxy-2-naphthoate + H+  (cytosol)
   Genes: 1169347.3.1952.peg

25. naphthoate synthase (NPHS), EC 4.1.3.36
   O-Succinylbenzoyl-CoA → CoA + 1,4-Dihydroxy-2-naphthoate  (cytosol)
   Genes: 1169347.3.2602.peg

26. isochorismate synthase (ICHORS), EC 5.4.99.6
   chorismate ⇌ Isochorismate  (cytosol)
   Genes: 1169347.3.2605.peg

27. 2-succinyl-5-enolpyruvyl-6-hydroxy-3-cyclohexene-1-carboxylic-acid synthase (SEPHCHS), EC 2.2.1.9
   2-Oxoglutarate + H+ + Isochorismate → 2-Succinyl-5-enolpyruvyl-6-hydroxy-3-cyclohexene-1-carboxylate + CO2  (cytosol)
   Genes: 1169347.3.2604.peg

28. 2-succinyl-6-hydroxy-2,4-cyclohexadiene-1-carboxylate synthase (SHCHCS3), EC 4.2.99.20
   2-Succinyl-5-enolpyruvyl-6-hydroxy-3-cyclohexene-1-carboxylate → 2-Succinyl-6-hydroxy-2,4-cyclohexadiene-1-carboxylate + Pyruvate  (cytosol)
   Genes: 1169347.3.2603.peg

Genes: 1169347.3.708_16.peg, 1169347.3.3261.peg, 1169347.3.4269.peg, 1169347.3.4486_1.peg, 1169347.3.4371.peg, WEO_RS11050, 1169347.3.2569_11.peg, 1169347.3.4487_4.peg, 1169347.3.2605.peg, 1169347.3.1952.peg, 1169347.3.3260.peg, 1169347.3.2602.peg, 1169347.3.4277_6.peg, 1169347.3.2604.peg, 1169347.3.2603.peg, 1169347.3.2600.peg, 1169347.3.2601.peg